One subsystem of AGORA2 Lactobacillus paracasei M36, a genome-scale metabolic model of Lactobacillus paracasei M36, version 2.01: 6 reactions and 5 genes.
Reactions are grouped by the subsystem they have in other AGORA2 strains.

1. N-Acetyl-D-galactosaminyl-(N-acetylneuraminyl)-D-galactosyl-D-glucosylceramide Hydrolase
   N-Acetyl-D-galactosaminyl-1,4-beta-N-acetylneuraminyl-2,3-alpha-D- galactosyl-1,4-beta-D-glucosylceramide + Water <-> N-acetylneuraminate + GA2  (cytoplasm)
   Genes: LCAM36_RS01470 or WP_003589122.1

2. (N-Acetylneuraminyl)-D-galactosyl-D-glucosylceramide hydrolase
   beta-D-Galactosyl-1,4-beta-D-glucosylceramide + N-acetylneuraminate <-> alpha-N-acetylneuraminosyl-(2->3)-beta-D-galactosyl-(1->4)-beta-D-glucosylceramide(1-) + Water  (cytoplasm)
   Genes: WP_003589122.1 or LCAM36_RS01470

3. beta-D-Galactosyl-1,4-beta-D-glucosylceramide galactohydrolase
   beta-D-Galactosyl-1,4-beta-D-glucosylceramide + Water <-> D-Galactose + D-glucosyl-N-acylsphingosine  (cytoplasm)
   Genes: LCAM36_RS12905

4. beta-D-Galactosyl-1,4-beta-D-glucosylceramide galactohydrolase
   beta-D-Galactosyl-1,4-beta-D-glucosylceramide + Water <-> beta D-Galactose + D-glucosyl-N-acylsphingosine  (cytoplasm)
   Genes: LCAM36_RS12905

5. Sphingomyelin Phosphodiesterase, EC 3.1.4.12
   Water + sphingomyelin betaine -> choline phosphate(1-) + N-acylsphingosine + proton  (cytoplasm)
   Genes: WP_003565320.1 or LCAM36_RS06995

6. Sialidase, Cytosol (Neu2)
   N-acetylneuraminosyl-D-galactosyl-N-acetyl-D-galactosaminyl-(N-acetylneuraminosyl)-D-galactosyl-D-glucosylceramide dianion + Water -> N-acetylneuraminate + ganglioside GM1  (cytoplasm)
   Genes: WP_003589122.1 or LCAM36_RS01470

Subsystem: Sphingolipid metabolism